Phosphatidylethanolamine Biosynthesis PE(18:0/PGF1alpha) (SMP0127275)

Organism: Homo sapiens
Category: Metabolite Pathway / Metabolic

Description
Phosphatidylethanolamines (PE) are a class of phospholipids that incorporate a phosphoric acid headgroup into a diacylglycerol backbone. They are the second most abundant phospholipid in eukaryotic cell membranes, and contrary to phosphatidylcholine, it is concentrated with phosphatidylserine in the cell membrane's inner leaflet. In Homo sapiens, there exist two phosphatidylethanolamine biosynthesis pathways. In the visualization, all enzymes that are dark green in colour are membrane-localized. The first pathway synthesizes phosphatidylethanolamine from ethanolamine via the Kennedy pathway. First, the cytosol-localized enzyme choline/ethanolamine kinase catalyzes the conversion of choline into phosphocholine. Second, choline-phosphate cytidylyltransferase, localized to the endoplasmic reticulum membrane, catalyzes the conversion of phosphocholine to CDP-choline. Last, choline/ethanolaminephosphotransferase catalyzes phosphatidylcholine biosynthesis from CDP-choline. It requires either magnesium or manganese ions as cofactors. Phosphatidylethanolamine is also synthesized from phosphatidylserine at the mitochondrial inner membrane by phosphatidylserine decarboxylase. Phosphatidylserine, itself, is synthesized using a base-exchange reaction with phosphatidylcholine. This reaction is catalyzed by phosphatidylserine synthase which is located in the endoplasmic reticulum membrane.

Reactions among these elements
1. Ethanolamine + Adenosine triphosphate => O-Phosphoethanolamine + Adenosine diphosphate + Hydrogen Ion; catalyst: Choline/ethanolamine kinase (CHKA)
2. Cytidine triphosphate + O-Phosphoethanolamine => Pyrophosphate + CDP-ethanolamine; catalyst: Ethanolamine-phosphate cytidylyltransferase (PCYT2)

Proteins
Choline/ethanolamine kinase (CHKB, Q9Y259); Ethanolamine-phosphate cytidylyltransferase (PCYT2, Q99447); PhosphatidylSerine SYnthase; Choline/EthanolaminePhosphoTransferase

Genes in the diagram
CHKA, PTDSS1, PISD, CEPT1

Metabolites
Adenosine diphosphate; Adenosine triphosphate; Carbon dioxide; CDP-ethanolamine; Choline; Cytidine monophosphate; Cytidine triphosphate; Ethanolamine; Hydrogen Ion; L-Serine; O-Phosphoethanolamine; Phosphatidylcholine; Pyrophosphate

References
PMID 22791820, PMID 10893425, PMID 19915674, PMID 1618328, PMID 16554811, PMID 15489334, PMID 9083101, PMID 14702039